# Lysine biosynthesis - Escherichia coli O18:K1:H7 IHE3034 (ExPEC)
KEGG pathway eih00300
Organism: Escherichia coli O18:K1:H7 IHE3034 (ExPEC) (Prokaryotes > Bacteria > Enterobacteria > Escherichia)
Genes are placed on KEGG's reference pathway by orthology. The organism may not use every step.
Class: Metabolism > Amino acid metabolism

Lysine biosynthesis, succinyl-DAP pathway, aspartate => lysine (module M00016, complete in this genome):
Step 1: L-Aspartate => 4-Phospho-L-aspartate. ATP + L-Aspartate <=> ADP + 4-Phospho-L-aspartate (R00480, EC 2.7.2.4). Catalysed by aspartate kinase: lysC (ECOK1_4509); bifunctional aspartokinase / homoserine dehydrogenase 1: thrA (ECOK1_0002); bifunctional aspartokinase / homoserine dehydrogenase 2: metL (ECOK1_4408).
Step 2: 4-Phospho-L-aspartate => L-Aspartate 4-semialdehyde. L-Aspartate 4-semialdehyde + Orthophosphate + NADP+ <=> 4-Phospho-L-aspartate + NADPH + H+ (R02291, EC 1.2.1.11). Catalysed by aspartate-semialdehyde dehydrogenase: asd (ECOK1_3858).
Step 3: L-Aspartate 4-semialdehyde => (2S,4S)-4-Hydroxy-2,3,4,5-tetrahydrodipicolinate. L-Aspartate 4-semialdehyde + Pyruvate <=> (2S,4S)-4-Hydroxy-2,3,4,5-tetrahydrodipicolinate + H2O (R10147, EC 4.3.3.7). Catalysed by 4-hydroxy-tetrahydrodipicolinate synthase: ECOK1_0685, dapA (ECOK1_3889), dapA (ECOK1_2786).
Step 4: (2S,4S)-4-Hydroxy-2,3,4,5-tetrahydrodipicolinate => 2,3,4,5-Tetrahydrodipicolinate. 2,3,4,5-Tetrahydrodipicolinate + NAD+ + H2O <=> (2S,4S)-4-Hydroxy-2,3,4,5-tetrahydrodipicolinate + NADH + H+ (R04198, EC 1.17.1.8). Catalysed by 4-hydroxy-tetrahydrodipicolinate reductase: dapB (ECOK1_0028). Alternatively: 2,3,4,5-Tetrahydrodipicolinate + NADP+ + H2O <=> (2S,4S)-4-Hydroxy-2,3,4,5-tetrahydrodipicolinate + NADPH + H+ (R04199, EC 1.17.1.8). Catalysed by 4-hydroxy-tetrahydrodipicolinate reductase: dapB.
Step 5: 2,3,4,5-Tetrahydrodipicolinate => N-Succinyl-2-L-amino-6-oxoheptanedioate. Succinyl-CoA + 2,3,4,5-Tetrahydrodipicolinate + H2O <=> CoA + N-Succinyl-2-L-amino-6-oxoheptanedioate (R04365, EC 2.3.1.117). Catalysed by 2,3,4,5-tetrahydropyridine-2,6-dicarboxylate N-succinyltransferase: dapD (ECOK1_0167).
Step 6: N-Succinyl-2-L-amino-6-oxoheptanedioate <=> N-Succinyl-LL-2,6-diaminoheptanedioate. N-Succinyl-LL-2,6-diaminoheptanedioate + 2-Oxoglutarate <=> N-Succinyl-2-L-amino-6-oxoheptanedioate + L-Glutamate (R04475, EC 2.6.1.17). Catalysed by acetylornithine/N-succinyldiaminopimelate aminotransferase: argD (ECOK1_3779).
Step 7: N-Succinyl-LL-2,6-diaminoheptanedioate => LL-2,6-Diaminoheptanedioate. N-Succinyl-LL-2,6-diaminoheptanedioate + H2O <=> Succinate + LL-2,6-Diaminoheptanedioate (R02734, EC 3.5.1.18). Catalysed by succinyl-diaminopimelate desuccinylase: dapE (ECOK1_2779).
Step 8: LL-2,6-Diaminoheptanedioate <=> meso-2,6-Diaminoheptanedioate (R02735, EC 5.1.1.7). Catalysed by diaminopimelate epimerase: dapF (ECOK1_4258).
Step 9: meso-2,6-Diaminoheptanedioate => L-Lysine. meso-2,6-Diaminoheptanedioate <=> L-Lysine + CO2 (R00451, EC 4.1.1.20). Catalysed by diaminopimelate decarboxylase: lysA (ECOK1_3242).

Further reactions:
- meso-2,6-Diaminoheptanedioate => UDP-N-acetylmuramoyl-L-alanyl-gamma-D-glutamyl-meso-2,6-diaminopimelate. ATP + UDP-N-acetylmuramoyl-L-alanyl-D-glutamate + meso-2,6-Diaminoheptanedioate <=> ADP + Orthophosphate + UDP-N-acetylmuramoyl-L-alanyl-gamma-D-glutamyl-meso-2,6-diaminopimelate (R02788, EC 6.3.2.13). Catalysed by UDP-N-acetylmuramoyl-L-alanyl-D-glutamate--2,6-diaminopimelate ligase: murE (ECOK1_0086).
- UDP-N-acetylmuramoyl-L-alanyl-gamma-D-glutamyl-meso-2,6-diaminopimelate => UDP-N-acetylmuramoyl-L-alanyl-D-glutamyl-6-carboxy-L-lysyl-D-alanyl-D-alanine. ATP + UDP-N-acetylmuramoyl-L-alanyl-gamma-D-glutamyl-meso-2,6-diaminopimelate + D-Alanyl-D-alanine <=> ADP + Orthophosphate + UDP-N-acetylmuramoyl-L-alanyl-D-glutamyl-6-carboxy-L-lysyl-D-alanyl-D-alanine (R04617, EC 6.3.2.10). Catalysed by UDP-N-acetylmuramoyl-tripeptide--D-alanyl-D-alanine ligase: murF (ECOK1_0087).
- L-Homoserine <=> L-Aspartate 4-semialdehyde. L-Homoserine + NAD+ <=> L-Aspartate 4-semialdehyde + NADH + H+ (R01773, EC 1.1.1.3). Catalysed by bifunctional aspartokinase / homoserine dehydrogenase 1: thrA; bifunctional aspartokinase / homoserine dehydrogenase 2: metL.
- L-Homoserine <=> L-Aspartate 4-semialdehyde. L-Homoserine + NADP+ <=> L-Aspartate 4-semialdehyde + NADPH + H+ (R01775, EC 1.1.1.3). Catalysed by bifunctional aspartokinase / homoserine dehydrogenase 1: thrA; bifunctional aspartokinase / homoserine dehydrogenase 2: metL.

Modules complete in this genome:
- Lysine biosynthesis, succinyl-DAP pathway, aspartate => lysine (M00016)
